Cell Envelope Biosynthesis in an organism or community that the file does not name
Subsystem of GEM_coregens_L_crispatus_in_MRS (Wannesvb/2025_GEMS_syncom_vagina), a genome-scale metabolic model of an organism or community that the file does not name. It holds 23 reactions and 15 genes.
The model file names no subsystems; reactions are grouped by the subsystem or pathway that their identifiers have in BiGG, VMH, KEGG or MetaCyc, so a group may be only a fragment of its pathway.

1. D-alanine-D-alanine ligase (reversible), EC 6.3.2.4
   2 D-Alanine + ATP ⇌ ADP + D-Alanyl-D-alanine + H+ + Phosphate  (cytosol)
   Genes: GCF_027154065_1_ASM2715406v1_protein_faa_WP_005718338_1

2. UDP-N-acetylmuramoyl-L-alanyl-D-glutamyl-meso-2,6-diaminopimeloyl-D-alanyl-D-alanine synthetase, EC 6.3.2.10
   D-Alanyl-D-alanine + ATP + UDP-N-acetylmuramoyl-L-alanyl-D-gamma-glutamyl-meso-2,6-diaminopimelate → ADP + H+ + Phosphate + UDP-N-acetylmuramoyl-L-alanyl-D-glutamyl-meso-2,6-diaminopimeloyl-D-alanyl-D-alanine  (cytosol)
   Genes: GCF_002218945_1_ASM221894v1_protein_faa_WP_005721091_1

3. Phospho-N-acetylmuramoyl-pentapeptide-transferase (meso-2,6-diaminopimelate), EC 2.7.8.13
   Undecaprenyl phosphate + UDP-N-acetylmuramoyl-L-alanyl-D-glutamyl-meso-2,6-diaminopimeloyl-D-alanyl-D-alanine → Undecaprenyl-diphospho-N-acetylmuramoyl-L-alanyl-D-glutamyl-meso-2,6-diaminopimeloyl-D-alanyl-D-alanine + UMP  (cytosol)
   Genes: GCF_027680585_1_ASM2768058v1_protein_faa_WP_005718838_1

4. UDP-N-acetylglucosamine-N-acetylmuramyl-(pentapeptide)pyrophosphoryl-undecaprenol N-acetylglucosamine transferase, EC 2.4.1.227
   UDP-N-acetyl-D-glucosamine + Undecaprenyl-diphospho-N-acetylmuramoyl-L-alanyl-D-glutamyl-meso-2,6-diaminopimeloyl-D-alanyl-D-alanine → H+ + Undecaprenyl-diphospho-N-acetylmuramoyl-(N-acetylglucosamine)-L-ala-D-glu-meso-2,6-diaminopimeloyl-D-ala-D-ala + UDP  (cytosol)
   Genes: GCF_015708105_1_ASM1570810v1_protein_faa_WP_005718840_1

5. Ethanolamine ammonia-lyase, EC 4.3.1.7
   Ethanolamine → Acetaldehyde + Ammonium  (cytosol)

6. Fatty-acid-CoA ligase (tetradecanoate transport via vectoral Co-A coupling)
   ATP [cytosol] + Coenzyme A [cytosol] + H+ [periplasm] + Tetradecanoate (n-C14:0) [periplasm] → AMP [cytosol] + H+ [cytosol] + Diphosphate [cytosol] + Tetradecanoyl-CoA (n-C14:0CoA) [cytosol]

7. Fatty-acid-CoA ligase (tetradecenoate transport via vectoral Co-A coupling)
   ATP [cytosol] + Coenzyme A [cytosol] + H+ [periplasm] + Tetradecenoate (n-C14:1) [periplasm] → AMP [cytosol] + H+ [cytosol] + Diphosphate [cytosol] + Tetradecenoyl-CoA (n-C14:1CoA) [cytosol]

8. Fatty-acid-CoA thioesterase (tetradecenoate)
   H2O + Tetradecenoyl-CoA (n-C14:1CoA) → Coenzyme A + H+ + Tetradecenoate (n-C14:1)  (cytosol)

9. Fatty-acid-CoA ligase (hexadecanoate transport via vectoral Co-A coupling)
   ATP [cytosol] + Coenzyme A [cytosol] + H+ [periplasm] + Hexadecanoate (n-C16:0) [periplasm] → AMP [cytosol] + H+ [cytosol] + Palmitoyl-CoA (n-C16:0CoA) [cytosol] + Diphosphate [cytosol]

10. Fatty-acid-CoA ligase (hexadecenoate transport via vectoral Co-A coupling)
   ATP [cytosol] + Coenzyme A [cytosol] + H+ [periplasm] + Hexadecenoate (n-C16:1) [periplasm] → AMP [cytosol] + H+ [cytosol] + Hexadecenoyl-CoA (n-C16:1CoA) [cytosol] + Diphosphate [cytosol]

11. Glucosamine-1-phosphate N-acetyltransferase, EC 2.3.1.157, 2.3.1.4
   Acetyl-CoA + D-Glucosamine 1-phosphate → N-Acetyl-D-glucosamine 1-phosphate + Coenzyme A + H+  (cytosol)
   Genes: GCF_001700475_1_ASM170047v1_protein_faa_WP_068812822_1

12. UDP-N-acetylglucosamine diphosphorylase, EC 2.7.7.23
   N-Acetyl-D-glucosamine 1-phosphate + H+ + UTP → Diphosphate + UDP-N-acetyl-D-glucosamine  (cytosol)
   Genes: GCF_001700475_1_ASM170047v1_protein_faa_WP_068812822_1

13. UDP-N-acetylglucosamine 2-epimerase, EC 5.1.3.14
   UDP-N-acetyl-D-glucosamine ⇌ UDP-N-acetyl-D-mannosamine  (cytosol)
   Genes: GCF_002218765_1_ASM221876v1_protein_faa_WP_005724265_1

14. UDP-N-acetylglucosamine 1-carboxyvinyltransferase, EC 2.5.1.7
   Phosphoenolpyruvate + UDP-N-acetyl-D-glucosamine → Phosphate + UDP-N-acetyl-3-O-(1-carboxyvinyl)-D-glucosamine  (cytosol)
   Genes: GCF_027152825_1_ASM2715282v1_protein_faa_WP_005718495_1

15. UDP-N-acetylenolpyruvoylglucosamine reductase, EC 1.3.1.98
   H+ + Nicotinamide adenine dinucleotide phosphate - reduced + UDP-N-acetyl-3-O-(1-carboxyvinyl)-D-glucosamine → Nicotinamide adenine dinucleotide phosphate + UDP-N-acetylmuramate  (cytosol)
   Genes: GCF_001563615_1_ASM156361v1_protein_faa_WP_005718707_1

16. UDP-N-acetylmuramoyl-L-alanine synthetase, EC 6.3.2.8
   L-Alanine + ATP + UDP-N-acetylmuramate → ADP + H+ + Phosphate + UDP-N-acetylmuramoyl-L-alanine  (cytosol)
   Genes: GCF_027153985_1_ASM2715398v1_protein_faa_WP_005728919_1

17. UDP-N-acetylmuramoyl-L-alanyl-D-glutamate synthetase, EC 6.3.2.9
   ATP + D-Glutamate + UDP-N-acetylmuramoyl-L-alanine → ADP + H+ + Phosphate + UDP-N-acetylmuramoyl-L-alanyl-D-glutamate  (cytosol)
   Genes: GCF_009769205_1_ASM976920v1_protein_faa_WP_005718839_1

18. UDP-N-acetylmuramoyl-L-alanyl-D-glutamyl-meso-2,6-diaminopimelate synthetase, EC 6.3.2.13
   Meso-2,6-Diaminoheptanedioate + ATP + UDP-N-acetylmuramoyl-L-alanyl-D-glutamate → ADP + H+ + Phosphate + UDP-N-acetylmuramoyl-L-alanyl-D-gamma-glutamyl-meso-2,6-diaminopimelate  (cytosol)
   Genes: GCF_008694985_1_ASM869498v1_protein_faa_WP_150398017_1

19. UTP-glucose-1-phosphate uridylyltransferase (irreversible), EC 2.7.7.64, 2.7.7.9
   D-Glucose 1-phosphate + H+ + UTP → Diphosphate + UDPglucose  (cytosol)
   Genes: GCF_022455055_1_ASM2245505v1_protein_faa_WP_005727875_1

20. Glutamine-fructose-6-phosphate transaminase, EC 2.6.1.16
   D-Fructose 6-phosphate + L-Glutamine → D-Glucosamine 6-phosphate + L-Glutamate  (cytosol)
   Genes: GCF_027154005_1_ASM2715400v1_protein_faa_WP_005720863_1

21. Phosphoglucosamine mutase, EC 5.4.2.10
   D-Glucosamine 1-phosphate ⇌ D-Glucosamine 6-phosphate  (cytosol)
   Genes: GCF_022455055_1_ASM2245505v1_protein_faa_WP_240406124_1

22. Glutamate racemase, EC 5.1.1.3
   D-Glutamate ⇌ L-Glutamate  (cytosol)
   Genes: GCF_022454795_1_ASM2245479v1_protein_faa_WP_005728600_1

23. Undecaprenyl-diphosphatase
   H2O + Undecaprenyl diphosphate → H+ + Phosphate + Undecaprenyl phosphate  (cytosol)